Cardiolipin Biosynthesis CL(22:6(4Z,7Z,10Z,13Z,16Z,19Z)/18:0/16:1(9Z)/18:0) (SMP0696114)

Organism: Rattus norvegicus
Category: Metabolite Pathway / Metabolic
Propagated by homology from SMP0239262

Summary:
Cardiolipin (CL) is an important component of the inner mitochondrial membrane where it constitutes about 20% of the total lipid composition. It is essential for the optimal function of numerous enzymes that are involved in mitochondrial energy metabolism (Wikipedia). Cardiolipin biosynthesis occurs mainly in the mitochondria, but there also exists an alternative synthesis route for CDP-diacylglycerol that takes place in the endoplasmic reticulum. This second route may supplement this pathway. All membrane-localized enzymes are coloured dark green in the image. First, dihydroxyacetone phosphate (or glycerone phosphate) from glycolysis is used by the cytosolic enzyme glycerol-3-phosphate dehydrogenase [NAD(+)] to synthesize sn-glycerol 3-phosphate. Second, the mitochondrial outer membrane enzyme glycerol-3-phosphate acyltransferase esterifies an acyl-group to the sn-1 position of sn-glycerol 3-phosphate to form 1-acyl-sn-glycerol 3-phosphate (lysophosphatidic acid or LPA). Third, the enzyme 1-acyl-sn-glycerol-3-phosphate acyltransferase converts LPA into phosphatidic acid (PA or 1,2-diacyl-sn-glycerol 3-phosphate) by esterifying an acyl-group to the sn-2 position of the glycerol backbone. PA is then transferred to the inner mitochondrial membrane to continue cardiolipin synthesis. Fourth, magnesium-dependent phosphatidate cytidylyltransferase catalyzes the conversion of PA into CDP-diacylglycerol. Fifth, CDP-diacylglycerol--glycerol-3-phosphate 3-phosphatidyltransferase synthesizes phosphatidylglycerophosphate (PGP). Sixth, phosphatidylglycerophosphatase and protein-tyrosine phosphatase dephosphorylates PGP to form phosphatidylglycerol (PG). Last, cardiolipin synthase catalyzes the synthesis of cardiolipin by transferring a phosphatidyl group from a second CDP-diacylglycerol to PG. It requires a divalent metal cation cofactor.

References:
PMID 15057822, PMID 22673903, PMID 15489334, PMID 15632090